# Cardiolipin Biosynthesis CL(10:0/13:0/a-13:0/23:0) (SMP0177179, PW178871)

Organism: Homo sapiens
Category: Metabolite Pathway / Metabolic

## Reactions among these elements
1. Dihydroxyacetone phosphate + NADH => Glycerol 3-phosphate + NAD; catalysed by Glycerol-3-phosphate dehydrogenase [NAD(+)], cytoplasmic (GPD1)
2. Decanoyl-CoA + Glycerol 3-phosphate => Coenzyme A + LysoPA(10:0/0:0); catalysed by Glycerol-3-phosphate acyltransferase (GPAM), glycerol-3-phosphate acyltransferase
3. LysoPA(10:0/0:0) + Tridecanoyl-CoA => Coenzyme A + PA(10:0/13:0); catalysed by 1-Acyl-sn-glycerol-3-phosphate acyltransferase epsilon

## Proteins
Glycerol-3-phosphate dehydrogenase [NAD(+)], cytoplasmic (GPD1, P21695); 1-Acyl-sn-glycerol-3-phosphate acyltransferase epsilon (AGPAT5, Q9NUQ2); Phosphatidate cytidylyltransferase 2 (CDS2, O95674); CDP-diacylglycerol--glycerol-3-phosphate 3-phosphatidyltransferase, mitochondrial (PGS1, Q32NB8); Phosphatidylglycerophosphatase and protein-tyrosine phosphatase 1 (PTPMT1, Q8WUK0); Cardiolipin synthase (CRLS1, Q9UJA2); Glycerol-3-phosphate acyltransferase

## Genes in the diagram
GPAM

## Metabolites
Coenzyme A; Cytidine monophosphate; Cytidine triphosphate; Decanoyl-CoA; Dihydroxyacetone phosphate; Glycerol 3-phosphate; Hydrogen Ion; LysoPA(10:0/0:0); NAD; NADH; PA(10:0/13:0); PG(16:0/16:0); Phosphate; Pyrophosphate; Tridecanoyl-CoA; Water

## Summary
Cardiolipin (CL) is an important component of the inner mitochondrial membrane where it constitutes about 20% of the total lipid composition. It is essential for the optimal function of numerous enzymes that are involved in mitochondrial energy metabolism (Wikipedia). Cardiolipin biosynthesis occurs mainly in the mitochondria, but there also exists an alternative synthesis route for CDP-diacylglycerol that takes place in the endoplasmic reticulum. This second route may supplement this pathway. All membrane-localized enzymes are coloured dark green in the image. First, dihydroxyacetone phosphate (or glycerone phosphate) from glycolysis is used by the cytosolic enzyme glycerol-3-phosphate dehydrogenase [NAD(+)] to synthesize sn-glycerol 3-phosphate. Second, the mitochondrial outer membrane enzyme glycerol-3-phosphate acyltransferase esterifies an acyl-group to the sn-1 position of sn-glycerol 3-phosphate to form 1-acyl-sn-glycerol 3-phosphate (lysophosphatidic acid or LPA). Third, the enzyme 1-acyl-sn-glycerol-3-phosphate acyltransferase converts LPA into phosphatidic acid (PA or 1,2-diacyl-sn-glycerol 3-phosphate) by esterifying an acyl-group to the sn-2 position of the glycerol backbone. PA is then transferred to the inner mitochondrial membrane to continue cardiolipin synthesis. Fourth, magnesium-dependent phosphatidate cytidylyltransferase catalyzes the conversion of PA into CDP-diacylglycerol. Fifth, CDP-diacylglycerol--glycerol-3-phosphate 3-phosphatidyltransferase synthesizes phosphatidylglycerophosphate (PGP). Sixth, phosphatidylglycerophosphatase and protein-tyrosine phosphatase dephosphorylates PGP to form phosphatidylglycerol (PG). Last, cardiolipin synthase catalyzes the synthesis of cardiolipin by transferring a phosphatidyl group from a second CDP-diacylglycerol to PG. It requires a divalent metal cation cofactor.

## References
PMID 16678169, PMID 21173190, PMID 22409430, PMID 16460752, PMID 24549054, PMID 7772607, PMID 14702039, PMID 17974005